Cardiolipin Biosynthesis CL(i-12:0/i-15:0/i-18:0/a-21:0) (SMP0052252, PW053160)

Organism: Homo sapiens
Category: Disease

Description:
Cardiolipin (CL) is an important component of the inner mitochondrial membrane where it constitutes about 20% of the total lipid composition. It is essential for the optimal function of numerous enzymes that are involved in mitochondrial energy metabolism. (Wikipedia) Cardiolipin biosynthesis occurs mainly in the mitochondria, but there also exists an alternative synthesis route for CDP-diacylglycerol that takes place in the endoplasmic reticulum. This second route may supplement this pathway. All membrane-localized enzymes are coloured dark green in the image. First, dihydroxyacetone phosphate (or glycerone phosphate) from glycolysis is used by the cytosolic enzyme glycerol-3-phosphate dehydrogenase [NAD(+)] to synthesize sn-glycerol 3-phosphate. Second, the mitochondrial outer membrane enzyme glycerol-3-phosphate acyltransferase esterifies an acyl-group to the sn-1 position of sn-glycerol 3-phosphate to form 1-acyl-sn-glycerol 3-phosphate (lysophosphatidic acid or LPA). Third, the enzyme 1-acyl-sn-glycerol-3-phosphate acyltransferase converts LPA into phosphatidic acid (PA or 1,2-diacyl-sn-glycerol 3-phosphate) by esterifying an acyl-group to the sn-2 position of the glycerol backbone. PA is then transferred to the inner mitochondrial membrane to continue cardiolipin synthesis. Fourth, magnesium-dependent phosphatidate cytidylyltransferase catalyzes the conversion of PA into CDP-diacylglycerol. Fifth, CDP-diacylglycerol--glycerol-3-phosphate 3-phosphatidyltransferase synthesizes phosphatidylglycerophosphate (PGP). Sixth, phosphatidylglycerophosphatase and protein-tyrosine phosphatase dephosphorylates PGP to form phosphatidylglycerol (PG). Last, cardiolipin synthase catalyzes the synthesis of cardiolipin by transferring a phosphatidyl group from a second CDP-diacylglycerol to PG. It requires a divalent metal cation cofactor. Newly synthesized cardiolipins undergo remodeling, a process carried out by the enzyme tafazzin. A mutated tafazzin gene disrupts this post-synthetic remodeling and causes Barth syndrome (BTHS), an X-linked human disease (PMID: 16973164). BTHS patients seem to lack acyl specificity and consequently, many potential cardiolipin species can exist (PMID: 16226238).

Proteins:
Phosphatidate cytidylyltransferase 2 (CDS2, O95674); Cardiolipin synthase (CRLS1, Q9UJA2); CDP-diacylglycerol--glycerol-3-phosphate 3-phosphatidyltransferase, mitochondrial (PGS1, Q32NB8); Glycerol-3-phosphate acyltransferase 1, mitochondrial (GPAM, Q9HCL2); Glycerol-3-phosphate dehydrogenase [NAD(+)], cytoplasmic (GPD1, P21695); Phosphatidylglycerophosphatase and protein-tyrosine phosphatase 1 (PTPMT1, Q8WUK0); 1-acyl-sn-glycerol-3-phosphate acyltransferase epsilon (AGPAT5, Q9NUQ2)

Metabolites:
CDP-DG(i-12:0/i-15:0); CDP-DG(i-18:0/a-21:0); CL(i-12:0/i-15:0/i-18:0/a-21:0); Coenzyme A; Cytidine monophosphate; Cytidine triphosphate; Dihydroxyacetone phosphate; Glycerol 3-phosphate; Hydrogen Ion; Isododecanoyl-CoA; Isopentadecanoyl-CoA; LPA(i-12:0/0:0); NAD; NADH; PA(i-12:0/i-15:0); PG(i-12:0/i-15:0); PGP(i-12:0/i-15:0); Phosphate; Pyrophosphate; Water

Steps:
1. NADH + Dihydroxyacetone phosphate + Hydrogen Ion => NAD + Glycerol 3-phosphate; catalyst: Glycerol-3-phosphate dehydrogenase [NAD(+)], cytoplasmic (GPD1)
2. Isododecanoyl-CoA + Glycerol 3-phosphate => Coenzyme A + LPA(i-12:0/0:0); catalyst: Glycerol-3-phosphate acyltransferase 1, mitochondrial (GPAM)
3. LPA(i-12:0/0:0) + Isopentadecanoyl-CoA => Coenzyme A + PA(i-12:0/i-15:0); catalyst: 1-acyl-sn-glycerol-3-phosphate acyltransferase epsilon (AGPAT5)
4. Cytidine triphosphate + PA(i-12:0/i-15:0) => Pyrophosphate + CDP-DG(i-12:0/i-15:0); catalyst: Phosphatidate cytidylyltransferase 2 (CDS2); EC 2.7.7.41
5. Glycerol 3-phosphate + CDP-DG(i-12:0/i-15:0) => PGP(i-12:0/i-15:0) + Cytidine monophosphate; catalyst: CDP-diacylglycerol--glycerol-3-phosphate 3-phosphatidyltransferase, mitochondrial (PGS1); EC 2.7.8.5
6. PGP(i-12:0/i-15:0) + Water => PG(i-12:0/i-15:0) + Phosphate; catalyst: Phosphatidylglycerophosphatase and protein-tyrosine phosphatase 1 (PTPMT1)
7. CDP-DG(i-18:0/a-21:0) + PG(i-12:0/i-15:0) => Cytidine monophosphate + CL(i-12:0/i-15:0/i-18:0/a-21:0); catalyst: Cardiolipin synthase (CRLS1)

Linked pathways:
Glycolysis via Dihydroxyacetone phosphate

References:
PMID 16678169, PMID 21173190, PMID 22409430, PMID 18238778, PMID 16460752, PMID 24549054, PMID 7772607, PMID 14702039, PMID 17974005